One subsystem of Lactobacillus reuteri strain KLR3005 (Tjmoutinho/Lactobacillus), a genome-scale metabolic model of Limosilactobacillus reuteri: 88 reactions and 64 genes.
The model file names no subsystems; reactions are grouped by the subsystem or pathway that their identifiers have in BiGG, VMH, KEGG or MetaCyc, so a group may be only a fragment of its pathway.

reaction | equation | compartment | EC | gene rule | PMID
hydrogenase (ubiquinone-8: 2 protons) | 2 H+ [cytosol] + H2 [cytosol] + Ubiquinone-8 [cytosol] => 2 H+ [extracellular] + Ubiquinol-8 [cytosol] | several | 1.18.99.1 | 1598_._302_._peg_._1483 | -
L-methionine R-oxide transport via ABC system | H2O [cytosol] + ATP [cytosol] + L-methionine R-oxide [extracellular] => ADP [cytosol] + Phosphate [cytosol] + H+ [cytosol] + L-methionine R-oxide [cytosol] | several | - | (1598_._302_._peg_._1786 or 1598_._302_._peg_._2105 or 1598_._302_._peg_._2135) and 1598_._302_._peg_._2107 | -
Lead (Pb+2) ABC transporter | H2O [cytosol] + ATP [cytosol] + Pb [cytosol] => ADP [cytosol] + Phosphate [cytosol] + H+ [cytosol] + Pb [extracellular] | several | - | 1598_._302_._peg_._2120 or 1598_._302_._peg_._2236 or 1598_._302_._peg_._900 | -
glycine transport in/out via proton symport | Glycine [extracellular] + H+ [extracellular] <=> Glycine [cytosol] + H+ [cytosol] | several | 2.A.3.1.- | 1598_._302_._peg_._1334 or 1598_._302_._peg_._1935 | -
salicin transport via PEP:Pyr PTS | Phosphoenolpyruvate [cytosol] + Salicin [extracellular] <=> Pyruvate [cytosol] + Salicin-6P [cytosol] | several | - | 1598_._302_._peg_._1470 or 1598_._302_._peg_._1904 | -
D-glucosamine transport via PEP:Pyr PTS | Phosphoenolpyruvate [cytosol] + GLUM [extracellular] <=> Pyruvate [cytosol] + D-Glucosamine phosphate [cytosol] | several | - | 1598_._302_._peg_._1470 or 1598_._302_._peg_._1904 | -
D-fructose transport via PEP:Pyr PTS | Phosphoenolpyruvate [cytosol] + D-Fructose [extracellular] <=> Pyruvate [cytosol] + D-fructose-1-phosphate [cytosol] | several | - | 1598_._302_._peg_._1470 or 1598_._302_._peg_._1904 | -
mannitol transport via PEP:Pyr PTS | Phosphoenolpyruvate [cytosol] + D-Mannitol [extracellular] <=> Pyruvate [cytosol] + D-mannitol-1-phosphate [cytosol] | several | - | 1598_._302_._peg_._1470 or 1598_._302_._peg_._1904 | -
maltose transport via PEP:Pyr PTS | Phosphoenolpyruvate [cytosol] + Maltose [extracellular] <=> Pyruvate [cytosol] + maltose-6-phosphate [cytosol] | several | - | 1598_._302_._peg_._1470 or 1598_._302_._peg_._1904 | -
sucrose transport via PEP:Pyr PTS | Phosphoenolpyruvate [cytosol] + Sucrose [extracellular] <=> Pyruvate [cytosol] + 6-Phosphosucrose [cytosol] | several | - | 1598_._302_._peg_._1470 or 1598_._302_._peg_._1904 | -
Galactitol transport via PEP:Pyr PTS | Phosphoenolpyruvate [cytosol] + Dulcose [extracellular] <=> Pyruvate [cytosol] + Galactitol 1-phosphate [cytosol] | several | - | (1598_._302_._peg_._1470 or 1598_._302_._peg_._1904) and 1598_._302_._peg_._1006 | -
N-Acetyl-D-glucosamine transport via PEP:Pyr PTS | Phosphoenolpyruvate [cytosol] + N-Acetyl-D-glucosamine [extracellular] <=> Pyruvate [cytosol] + N-Acetyl-D-glucosamine 6-phosphate [cytosol] | several | - | 1598_._302_._peg_._1470 or 1598_._302_._peg_._1904 | -
arbutin transport via PEP:Pyr PTS | Phosphoenolpyruvate [cytosol] + Ursin [extracellular] <=> Pyruvate [cytosol] + Arbutin-6P [cytosol] | several | - | 1598_._302_._peg_._1470 or 1598_._302_._peg_._1904 | -
D-sorbitol transport via PEP:Pyr PTS | Phosphoenolpyruvate [cytosol] + Sorbitol [extracellular] <=> Pyruvate [cytosol] + Sorbitol 6-phosphate [cytosol] | several | - | 1598_._302_._peg_._1470 or 1598_._302_._peg_._1904 | -
D-mannose transport via PEP:Pyr PTS | Phosphoenolpyruvate [cytosol] + D-Mannose [extracellular] <=> Pyruvate [cytosol] + D-mannose-6-phosphate [cytosol] | several | - | 1598_._302_._peg_._1470 or 1598_._302_._peg_._1904 | -
D-glucose transport via PEP:Pyr PTS | D-Glucose [extracellular] + Phosphoenolpyruvate [cytosol] <=> Pyruvate [cytosol] + D-glucose-6-phosphate [cytosol] | several | - | 1598_._302_._peg_._1470 or 1598_._302_._peg_._1904 | -
trehalose transport via PEP:Pyr PTS | Phosphoenolpyruvate [cytosol] + TRHL [extracellular] <=> Pyruvate [cytosol] + Trehalose 6-phosphate [cytosol] | several | - | 1598_._302_._peg_._1470 or 1598_._302_._peg_._1904 | -
cellobiose transport via PEP:Pyr PTS | Phosphoenolpyruvate [cytosol] + CELB [extracellular] <=> Pyruvate [cytosol] + cellobiose 6-phoshate [cytosol] | several | - | 1598_._302_._peg_._2149 | -
Cadmium-translocating P-type ATPase | H2O [cytosol] + ATP [cytosol] + Cd2+ [cytosol] => ADP [cytosol] + Phosphate [cytosol] + H+ [cytosol] + Cd2+ [extracellular] | several | 3.6.3.3, 3.6.3.46, 3.A.3.-.- | 1598_._302_._peg_._2120 or 1598_._302_._peg_._2236 or 1598_._302_._peg_._900 | -
H2Ot5 | H2O [cytosol] => H2O [extracellular] | several | - | - | -
Na+/glutamate symport | L-Glutamate [extracellular] + Na+ [extracellular] <=> L-Glutamate [cytosol] + Na+ [cytosol] | several | - | 1598_._302_._peg_._923 | -
glycerol-3-phosphate transport in via proton symport | H+ [extracellular] + Glycerol-3-phosphate [extracellular] <=> H+ [cytosol] + Glycerol-3-phosphate [cytosol] | several | - | 1598_._302_._peg_._801 | -
L-arabinose transport via proton symport | H+ [extracellular] + L-Arabinose [extracellular] <=> H+ [cytosol] + L-Arabinose [cytosol] | several | - | 1598_._302_._peg_._1350 | -
D-gluconate transport via proton symport, reversible | H+ [extracellular] + GLCN [extracellular] <=> H+ [cytosol] + GLCN [cytosol] | several | - | 1598_._302_._peg_._1863 or 1598_._302_._peg_._1864 | -
Ammonia transport via diffusion | NH3 [extracellular] <=> NH3 [cytosol] | several | - | 1598_._302_._peg_._2025 | -
arginine/ornithine antiporter | L-Arginine [extracellular] + Ornithine [cytosol] <=> L-Arginine [cytosol] + Ornithine [extracellular] | several | - | 1598_._302_._peg_._1167 or 1598_._302_._peg_._2019 or 1598_._302_._peg_._691 or 1598_._302_._peg_._826 or 1598_._302_._peg_._827 or 1598_._302_._peg_._913 or 1598_._302_._peg_._914 | -
iron (II) transport via ABC system | H2O [cytosol] + ATP [cytosol] + Fe2+ [extracellular] => ADP [cytosol] + Phosphate [cytosol] + H+ [cytosol] + Fe2+ [cytosol] | several | - | 1598_._302_._peg_._462 | -
phosphate-transporting ATPase | H2O [cytosol] + ATP [cytosol] + Phosphate [extracellular] <=> ADP [cytosol] + 2 Phosphate [cytosol] + H+ [cytosol] | several | 3.6.3.27, 3.A.1.7.-, 7.3.2.1 | 1598_._302_._peg_._1984 and 1598_._302_._peg_._1985 and 1598_._302_._peg_._1986 and 1598_._302_._peg_._1987 | -
nonpolar-amino-acid-transporting ATPase | H2O [cytosol] + ATP [cytosol] + L-Methionine [extracellular] => ADP [cytosol] + Phosphate [cytosol] + L-Methionine [cytosol] + H+ [cytosol] | several | 3.6.3.22 | (1598_._302_._peg_._1786 or 1598_._302_._peg_._2105 or 1598_._302_._peg_._2135) and 1598_._302_._peg_._2107 | -
cytochrome oxidase bo3 (ubiquinol-8: 2.5 protons) | 0.5 O2 [cytosol] + 2.5 H+ [cytosol] + Ubiquinol-8 [cytosol] => H2O [cytosol] + 2.5 H+ [extracellular] + Ubiquinone-8 [cytosol] | several | - | 1598_._302_._peg_._1482 and 1598_._302_._peg_._1483 | -
zinc transport via ABC system | H2O [cytosol] + ATP [cytosol] + Zn2+ [extracellular] => ADP [cytosol] + Phosphate [cytosol] + Zn2+ [cytosol] + H+ [cytosol] | several | 3.A.1.15.-, 7.2.2.s | 1598_._302_._peg_._2071 | -
NADH dehydrogenase (demethylmenaquinone-8 & 2.8 protons) | NADH [cytosol] + 3.8 H+ [cytosol] + 2-Demethylmenaquinone 8 [cytosol] <=> NAD [cytosol] + 2.8 H+ [extracellular] + 2-Demethylmenaquinol 8 [cytosol] | several | 1.6.5.3 | 1598_._302_._peg_._737 or 1598_._302_._peg_._739 | -
D-serine transport via proton symport | H+ [extracellular] + D-Serine [extracellular] <=> H+ [cytosol] + D-Serine [cytosol] | several | 2.A.3.1.- | 1598_._302_._peg_._1334 or 1598_._302_._peg_._1935 | -
SERt2 | L-Serine [extracellular] + H+ [extracellular] <=> L-Serine [cytosol] + H+ [cytosol] | several | 2.A.42.-.- | 1598_._302_._peg_._1334 or 1598_._302_._peg_._1935 | -
D-xylose transport in via proton symport | H+ [extracellular] + Xylose [extracellular] <=> H+ [cytosol] + Xylose [cytosol] | several | - | 1598_._302_._peg_._1350 or 1598_._302_._peg_._1043 or 1598_._302_._peg_._1045 | -
D-methionine transport via ABC system | H2O [cytosol] + ATP [cytosol] + D-Methionine [extracellular] => ADP [cytosol] + Phosphate [cytosol] + H+ [cytosol] + D-Methionine [cytosol] | several | 7.4.2.j | (1598_._302_._peg_._1786 or 1598_._302_._peg_._2105 or 1598_._302_._peg_._2135) and 1598_._302_._peg_._2107 | -
Xanthine ion-coupled transport | H+ [extracellular] + XAN [extracellular] <=> H+ [cytosol] + XAN [cytosol] | several | 2.A.40.-.- | 1598_._302_._peg_._824 | -
NADH dehydrogenase (ubiquinone-8 & 3.5 protons) | NADH [cytosol] + 4.5 H+ [cytosol] + Ubiquinone-8 [cytosol] <=> NAD [cytosol] + 3.5 H+ [extracellular] + Ubiquinol-8 [cytosol] | several | 1.6.5.3 | (1598_._302_._peg_._737 or 1598_._302_._peg_._739) or 1598_._302_._peg_._442 | -
riboflavin transport in via proton symport | H+ [extracellular] + Riboflavin [extracellular] <=> H+ [cytosol] + Riboflavin [cytosol] | several | - | 1598_._302_._peg_._197 | -
D-alanine transport via proton symport | H+ [extracellular] + D-Alanine [extracellular] <=> H+ [cytosol] + D-Alanine [cytosol] | several | 2.A.3.1.- | (1598_._302_._peg_._1334 or 1598_._302_._peg_._1935) or (1598_._302_._peg_._1334 or 1598_._302_._peg_._1935) | -
D-galactose transport in via proton symport | H+ [extracellular] + Galactose [extracellular] <=> H+ [cytosol] + Galactose [cytosol] | several | - | 1598_._302_._peg_._1350 or 1598_._302_._peg_._278 | -
Na+/malate symporter | L-Malate [extracellular] + Na+ [extracellular] <=> L-Malate [cytosol] + Na+ [cytosol] | several | - | 1598_._302_._peg_._1587 | -
Maltose permease MAL31 | H+ [extracellular] + L-Malate [extracellular] <=> H+ [cytosol] + L-Malate [cytosol] | several | 2.A.56.-.- | 1598_._302_._peg_._1587 | -
L-lysine reversible transport via proton symport | L-Lysine [extracellular] + H+ [extracellular] <=> L-Lysine [cytosol] + H+ [cytosol] | several | - | 1598_._302_._peg_._1558 | -
ATP phosphohydrolase (ferric-ion-transporting) | H2O [cytosol] + ATP [cytosol] + fe3 [extracellular] => ADP [cytosol] + Phosphate [cytosol] + H+ [cytosol] + fe3 [cytosol] | several | 3.6.3.30, 7.2.2.e | - | -
Proton sodium antiport | H+ [cytosol] + Na+ [extracellular] <=> H+ [extracellular] + Na+ [cytosol] | several | - | 1598_._302_._peg_._2089 or 1598_._302_._peg_._999 or (1598_._302_._peg_._1185 and 1598_._302_._peg_._999) | -
manganese transport in via proton symport | Mn2+ [extracellular] + H+ [extracellular] => Mn2+ [cytosol] + H+ [cytosol] | several | 2.A.55.-.- | 1598_._302_._peg_._1158 or 1598_._302_._peg_._286 or 1598_._302_._peg_._871 | -
cobalt transport in/out via permease (no H+) | Co2+ [cytosol] <=> Co2+ [extracellular] | several | - | 1598_._302_._peg_._821 | -
Nitrate reductase (Ubiquinol-8) | 2 H+ [cytosol] + Nitrate [cytosol] + Ubiquinol-8 [cytosol] => H2O [cytosol] + 2 H+ [extracellular] + Nitrite [cytosol] + Ubiquinone-8 [cytosol] | several | 1.7.99.4 | 1598_._302_._peg_._420 and 1598_._302_._peg_._421 and 1598_._302_._peg_._422 and 1598_._302_._peg_._423 | -
Nitrate reductase (Menaquinol-8) | 2 H+ [cytosol] + Nitrate [cytosol] + Menaquinol 8 [cytosol] <=> H2O [cytosol] + 2 H+ [extracellular] + Nitrite [cytosol] + Menaquinone 8 [cytosol] | several | - | 1598_._302_._peg_._420 and 1598_._302_._peg_._421 and 1598_._302_._peg_._422 and 1598_._302_._peg_._423 | -
NADH dehydrogenase (menaquinone-8 & 2 protons) | NADH [cytosol] + 3 H+ [cytosol] + Menaquinone 8 [cytosol] => NAD [cytosol] + 2 H+ [extracellular] + Menaquinol 8 [cytosol] | several | 1.6.5.3 | 1598_._302_._peg_._737 or 1598_._302_._peg_._739 | -
cytochrome oxidase bd (menaquinol-8: 2 protons) | 0.5 O2 [cytosol] + 2 H+ [cytosol] + Menaquinol 8 [cytosol] => H2O [cytosol] + 2 H+ [extracellular] + Menaquinone 8 [cytosol] | several | - | 1598_._302_._peg_._1483 or 1598_._302_._peg_._1482 | -
L-methionine S-oxide transport via ABC system | H2O [cytosol] + ATP [cytosol] + L-Methionine S-oxide [extracellular] => ADP [cytosol] + Phosphate [cytosol] + H+ [cytosol] + L-Methionine S-oxide [cytosol] | several | - | (1598_._302_._peg_._1786 or 1598_._302_._peg_._2105 or 1598_._302_._peg_._2135) and 1598_._302_._peg_._2107 | -
chlorideion transport out via diffusion | Cl- [cytosol] <=> Cl- [extracellular] | several | - | 1598_._302_._peg_._1431 | -
Transport of a-ketoglutarate, extracellular | 2-Oxoglutarate [extracellular] + H+ [extracellular] <=> 2-Oxoglutarate [cytosol] + H+ [cytosol] | several | 2.A.1.6.- | 1598_._302_._peg_._1587 | -
Mercury (Hg+2) ABC transporter | H2O [cytosol] + ATP [cytosol] + Hg2+ [cytosol] => ADP [cytosol] + Phosphate [cytosol] + H+ [cytosol] + Hg2+ [extracellular] | several | - | 1598_._302_._peg_._2120 or 1598_._302_._peg_._2236 or 1598_._302_._peg_._900 | -
Hypoxanthine ion-coupled transport | H+ [extracellular] + HYXN [extracellular] <=> H+ [cytosol] + HYXN [cytosol] | several | - | 1598_._302_._peg_._1368 | -
Biotin ABC transporter | H2O [cytosol] + ATP [cytosol] + BIOT [extracellular] => ADP [cytosol] + Phosphate [cytosol] + H+ [cytosol] + BIOT [cytosol] | several | - | 1598_._302_._peg_._1995 | -
O2 transport via diffusion | O2 [extracellular] <=> O2 [cytosol] | several | - | - | -
Uracil permease | H+ [extracellular] + Uracil [extracellular] <=> H+ [cytosol] + Uracil [cytosol] | several | 2.A.40.-.- | 1598_._302_._peg_._1466 or 1598_._302_._peg_._1467 | -
ATP phosphohydrolase (polar-amino-acid-importing) | H2O [cytosol] + ATP [cytosol] + L-Glutamine [extracellular] => ADP [cytosol] + Phosphate [cytosol] + L-Glutamine [cytosol] + H+ [cytosol] | several | 3.6.3.21, 7.4.2.1 | 1598_._302_._peg_._1569 | -
Potassium uptake | K+ [extracellular] <=> K+ [cytosol] | several | 1.A.1.-.- | 1598_._302_._peg_._318 | -
thiamine transport via ABC system | H2O [cytosol] + ATP [cytosol] + Thiamin [extracellular] => ADP [cytosol] + Phosphate [cytosol] + H+ [cytosol] + Thiamin [cytosol] | several | 7.6.2.p | 1598_._302_._peg_._996 and 1598_._302_._peg_._997 | -
CO2 transporter via diffusion | CO2 [extracellular] <=> CO2 [cytosol] | several | - | - | -
Menaquinone transport | Menaquinone 7 [extracellular] => Menaquinone 7 [cytosol] | several | - | - | -
Octadecanoate transport via proton symport | H+ [extracellular] + ocdca [extracellular] => H+ [cytosol] + ocdca [cytosol] | several | - | - | -
Guanosine ion-coupled transport | H+ [extracellular] + Guanosine [extracellular] => H+ [cytosol] + Guanosine [cytosol] | several | - | - | -
nonpolar-amino-acid-transporting ATPase | H2O [cytosol] + ATP [cytosol] + L-Isoleucine [extracellular] => ADP [cytosol] + Phosphate [cytosol] + H+ [cytosol] + L-Isoleucine [cytosol] | several | 3.6.3.22 | - | -
HISt2 | H+ [extracellular] + L-Histidine [extracellular] => H+ [cytosol] + L-Histidine [cytosol] | several | - | - | -
nonpolar-amino-acid-transporting ATPase | H2O [cytosol] + ATP [cytosol] + L-Valine [extracellular] => ADP [cytosol] + Phosphate [cytosol] + H+ [cytosol] + L-Valine [cytosol] | several | 3.6.3.22 | - | -
spermidine transport via ABC system | H2O [cytosol] + ATP [cytosol] + Spermidine [extracellular] => ADP [cytosol] + Phosphate [cytosol] + H+ [cytosol] + Spermidine [cytosol] | several | 3.6.3.31 | - | -
Heme transport via ABC system | H2O [cytosol] + ATP [cytosol] + Heme [extracellular] => ADP [cytosol] + Phosphate [cytosol] + Heme [cytosol] + H+ [cytosol] | several | - | - | -
folate transport via proton simport | H+ [extracellular] + Folate [extracellular] => H+ [cytosol] + Folate [cytosol] | several | - | - | -
PHEt6 | L-Phenylalanine [extracellular] + H+ [extracellular] => L-Phenylalanine [cytosol] + H+ [cytosol] | several | 2.A.3.1.- | - | -
L-tryptophan transport in via proton symport | L-Tryptophan [extracellular] + H+ [extracellular] => L-Tryptophan [cytosol] + H+ [cytosol] | several | 2.A.3.1.- | - | -
CoA transporter | CoA [extracellular] => CoA [cytosol] | several | - | - | -
calcium transport in/out via proton antiporter | Ca2+ [extracellular] + H+ [cytosol] => Ca2+ [cytosol] + H+ [extracellular] | several | 2.A.19.-.- | - | -
sulfate transport in via proton symport | Sulfate [extracellular] + H+ [extracellular] => Sulfate [cytosol] + H+ [cytosol] | several | 2.A.53.-.- | - | -
TYRt6 | H+ [extracellular] + L-Tyrosine [extracellular] => H+ [cytosol] + L-Tyrosine [cytosol] | several | 2.A.3.1.- | - | -
NADP transporter | NADP [extracellular] => NADP [cytosol] | several | - | - | -
Branched chain amino acid:H+ symporter (Leucine) | H+ [extracellular] + L-Leucine [extracellular] => H+ [cytosol] + L-Leucine [cytosol] | several | - | - | -
4-Hydroxybenzoate transport via proton symport | H+ [extracellular] + 4-Hydroxybenzoate [extracellular] => H+ [cytosol] + 4-Hydroxybenzoate [cytosol] | several | - | - | -
S-Adenosyl-L-homocysteine transporter | S-Ribosylhomocysteine [extracellular] => S-Ribosylhomocysteine [cytosol] | several | - | - | -
oxidized glutathione irreversible uniport | Oxidized glutathione [extracellular] => Oxidized glutathione [cytosol] | several | - | - | -
Copper transport via ABC system | H2O [cytosol] + ATP [cytosol] + Cu2+ [extracellular] => ADP [cytosol] + Phosphate [cytosol] + Cu2+ [cytosol] + H+ [cytosol] | several | - | 1598_._302_._peg_._2120 or 1598_._302_._peg_._2236 or 1598_._302_._peg_._900 | -
Copper-transporting ATPase | H2O [cytosol] + ATP [cytosol] + Cu2+ [cytosol] => ADP [cytosol] + Phosphate [cytosol] + Cu2+ [extracellular] + H+ [cytosol] | several | 3.6.3.-, 3.6.3.4, 3.A.3.-.- | 1598_._302_._peg_._2120 or 1598_._302_._peg_._2236 or 1598_._302_._peg_._900 | -
Mg2+-importing ATPase | H2O [cytosol] + ATP [cytosol] + Mg [extracellular] => ADP [cytosol] + Phosphate [cytosol] + H+ [cytosol] + Mg [cytosol] | several | 3.6.3.2, 7.2.2.m | - | -
magnesium transport in/out via permease (no H+) | Mg [cytosol] <=> Mg [extracellular] | several | 1.A.35.-.- | 1598_._302_._peg_._821 | -

Subsystem: Transport